mouse brain-specific GEM (BaloniLab/iMiceBrain): Phenylalanine metabolism
Organism: Mus musculus
25 reactions and 32 genes.

- CoA + ATP + Phenylacetate → AMP + Diphosphate + Phenylacetyl Coenzyme A in the mitochondrion. Phenylacetate Coenzyme A Ligase, Mitochondrial, no gene assigned.
- Phenylacetyl Coenzyme A + Glycine ⇌ H+ + CoA + Phenylacetylglycine in the mitochondrion. Glycine N-phenylacetyltransferase (EC 2.3.1.13, 2.3.1.192), encoded by Glyat.
- S-Adenosyl-L-Methionine + 3,4-Dihydroxymandelate ⇌ H+ + 3-Methoxy-4-Hydroxymandelate + S-Adenosyl-L-Homocysteine in the cytoplasm. Catechol O-Methyltransferase, encoded by Comt or Tomt.
- NADP+ + Iodide + 3,3-Diiodo-L-Thyronine ⇌ NADPH + 3,3',5'-Triiodothyronine in the cytoplasm. Thyroxine 5'-Deiodinase, encoded by Dio2 or Dio1.
- 3'-Phosphoadenylyl Sulfate + 3,3',5'-Triiodothyronine → H+ + Adenosine 3,5-Bismonophosphate + Triiodothyronine Sulfate in the cytoplasm. HMR 6838, encoded by Sult1b1 or Sult1c2 or Sult1a1.
- H2O + Triiodothyronine Sulfate → H+ + Sulfate + 3,3',5'-Triiodothyronine in the cytoplasm. Steryl-Sulfatase, encoded by Sts.
- NADP+ + Iodide + 3,3-Diiodo-L-Thyronine ⇌ NADPH + 3,3,5-Triiodo-L-Thyronine in the cytoplasm. Thyroxine 5'-Deiodinase, encoded by Dio3 or Dio2 or Dio1.
- H+ + L-Phenylalanine → CO2 + 2-Phenylethanaminium in the cytoplasm. L-Phenylalanine carboxy-lyase (EC 4.1.1.28, 4.1.1.53), encoded by Ddc.
- H2O + Oxygen + 2-Phenylethanaminium → Hydrogen Peroxide + Ammonium + Phenylacetaldehyde in the cytoplasm. Phenethylamine oxidase (EC 1.4.3.21, 1.4.3.22, 1.4.3.4, 1.4.3.6), encoded by Maob or Maoa or Aoc1 or Aoc2.
- H2O + NAD+ + Phenylacetaldehyde → 2 H+ + NADH + Phenylacetate in the cytoplasm. Aldehyde dehydrogenase (phenylacetaldehyde, NAD) (EC 1.2.1.39, 1.2.1.5), encoded by Aldh3b1 or Aldh3a1 or Aldh3b3 or Aldh3b2 or Aldh1a3.
- H2O + NADP+ + Phenylacetaldehyde ⇌ 2 H+ + NADPH + Phenylacetate in the cytoplasm. Aldehyde dehydrogenase (phenylacetaldehyde, NADP) (EC 1.2.1.19, 1.2.1.5), encoded by Aldh3b1 or Aldh3a1 or Aldh3b3 or Aldh3b2 or Aldh1a3.
- H2O + Oxygen + Metanephrine → Hydrogen Peroxide + 3-Methoxy-4-Hydroxyphenylglycolaldehyde + Methylammonium in the cytoplasm. L-Metanephrine:Oxygen Oxidoreductase (Deaminating) (Flavin-Containing), encoded by Maob or Maoa.
- 2-Oxoglutarate + L-Phenylalanine ⇌ L-Glutamate + Keto-Phenylpyruvate in the cytoplasm. Phenylalanine transaminase (EC 2.6.1.1, 2.6.1.5, 2.6.1.57, 2.6.1.9), encoded by Got1.
- Oxygen + 5,6,7,8-Tetrahydrobiopterin + L-Phenylalanine → L-Tyrosine + 4A-Hydroxytetrahydrobiopterin in the cytoplasm. L-Phenylalanine,tetrahydrobiopterin:oxygen oxidoreductase (4-hydroxylating), encoded by Pah.
- 2 H+ + L-Tyrosine + Oxygen → H2O + L-Dopa in the cytoplasm. L-Tyrosine:Oxygen Oxidoreductase, encoded by Tyr.
- 2-Carboxy-2,3-Dihydro-5,6-Dihydroxyindole + L-Dopaquinone ⇌ L-Dopa + L-Dopachromate in the cytoplasm. HMR 6876, no gene assigned.
- L-Tyrosine + Oxygen → H2O + L-Dopaquinone in the cytoplasm. L-Tyrosine, L-Dopa:Oxygen Oxidoreductase, encoded by Tyr.
- L-Tyrosine + Oxygen + 5,6,7,8-Tetrahydrobiopterin → H2O + 6,7-Dihydrobiopterin + L-Dopa in the cytoplasm. L-Tyrosine, Tetrahydrobiopterin:Oxygen Oxidoreductase (3-Hydroxylating), encoded by Th.
- H2O + L-Tyrosine + Oxygen → Hydrogen Peroxide + Ammonium + 3-(4-Hydroxyphenyl)Pyruvate in the cytoplasm. L-Tyrosine oxidase (EC 1.4.3.2), encoded by Il4i1b or Il4i1.
- 3'-Phosphoadenylyl Sulfate + 3,5-Diiodo-L-Thyronine → H+ + Adenosine 3,5-Bismonophosphate + 3,5-Diiodo-L-Thyronine 4-O-Sulfate in the cytoplasm. HMR 6844, encoded by Sult1b1 or Sult1c2 or Sult1a1.
- H2O + NAD+ + (4-Hydroxyphenyl)Acetaldehyde → 2 H+ + NADH + 4-Hydroxyphenylacetate in the cytoplasm. Aldehyde dehydrogenase  4 hydroxyphenylacetaldehyde  NAD (EC 1.2.1.53), encoded by Aldh3b1 or Aldh3a1 or Aldh3b3 or Aldh3b2 or Aldh1a3.
- 3'-Phosphoadenylyl Sulfate + 3-Monoiodo-L-Thyronine → H+ + Adenosine 3,5-Bismonophosphate + 3-Monoiodo-L-Thyronine 4-O-Sulfate in the cytoplasm. HMR 6850, encoded by Sult1b1 or Sult1c2 or Sult1a1.
- Oxygen + L-Phenylalanine → H2O + CO2 + 2-Phenylacetamide in the cytoplasm. L-Phenylalanine:Oxygen Oxidoreductase (Decarboxylating), encoded by Prdx6 or Epx or Pxdn or Lpo.
- H2O + 2-Phenylacetamide → Ammonium + Phenylacetate in the cytoplasm. 2-Phenylacetamide Amidohydrolase, no gene assigned.
- 2-Oxoglutarate + L-Phenylalanine ⇌ L-Glutamate + Keto-Phenylpyruvate in the mitochondrion. L-Phenylalanine:2-oxoglutarate aminotransferase, mitochondria (EC 2.6.1.1, 2.6.1.5, 2.6.1.57, 2.6.1.9), encoded by Tat or Got2.